AGORA2 Lactobacillus curvatus ERR2221163: Peptide metabolism
Organism: Lactobacillus curvatus ERR2221163
18 reactions and 1 gene.
Reactions are grouped by the subsystem they have in other AGORA2 strains.

1. Hydrolysis of L-alanyl-L-aspartate (ALAASP1c), EC 3.4.11.23
   L-alanyl-L-aspartate + H2O ⇌ L-alanine + L-aspartate  (cytoplasm)
   Genes: ERR2221163.contigs.RAST.CDS.77

2. Hydrolysis of L-alanyl-L-glutamine (ALAGLN1c), EC 3.4.11.23
   L-alanyl-L-glutamine + H2O ⇌ L-alanine + L-glutamine  (cytoplasm)
   Genes: ERR2221163.contigs.RAST.CDS.77

3. Hydrolysis of L-alanyl-L-glutamate (ALAGLU1c), EC 3.4.11.23
   L-alanyl-L-glutamate + H2O ⇌ L-alanine + L-glutamate  (cytoplasm)
   Genes: ERR2221163.contigs.RAST.CDS.77

4. Hydrolysis of L-alanylglycine (ALAGLY1c), EC 3.4.11.23
   L-alanylglycine + H2O ⇌ L-alanine + Glycine  (cytoplasm)
   Genes: ERR2221163.contigs.RAST.CDS.77

5. Hydrolysis of L-alanyl-L-histidine (ALAHIS1c), EC 3.4.11.23
   L-alanyl-L-histidine + H2O ⇌ L-alanine + L-histidine  (cytoplasm)
   Genes: ERR2221163.contigs.RAST.CDS.77

6. Hydrolysis of L-alanyl-L-leucine (ALALEU1c), EC 3.4.11.23
   L-alanyl-L-leucine + H2O ⇌ L-alanine + L-leucine  (cytoplasm)
   Genes: ERR2221163.contigs.RAST.CDS.77

7. Hydrolysis of L-alanyl-L-threonine (ALATHR1c), EC 3.4.11.23
   L-alanyl-L-threonine + H2O ⇌ L-alanine + L-threonine  (cytoplasm)
   Genes: ERR2221163.contigs.RAST.CDS.77

8. Hydrolysis of L-methionyl-L-alanine (METALA1c), EC 3.4.11.23
   H2O + L-methionyl-L-alanine ⇌ L-alanine + L-methionine  (cytoplasm)
   Genes: ERR2221163.contigs.RAST.CDS.77

9. Hydrolysis of Glycyl-L-methionine (GLYMET1c), EC 3.4.11.23
   Glycyl-L-methionine + H2O ⇌ Glycine + L-methionine  (cytoplasm)
   Genes: ERR2221163.contigs.RAST.CDS.77

10. Hydrolysis of Glycyl-L-asparagine (GLYASN1c), EC 3.4.11.23
   Glycyl-L-asparagine + H2O ⇌ L-asparagine + Glycine  (cytoplasm)
   Genes: ERR2221163.contigs.RAST.CDS.77

11. Hydrolysis of Glycyl-L-aspartate (GLYASP1c), EC 3.4.11.23
   Glycyl-L-aspartate + H2O ⇌ L-aspartate + Glycine  (cytoplasm)
   Genes: ERR2221163.contigs.RAST.CDS.77

12. Hydrolysis of Glycyl-L-glutamine (GLYGLN1c), EC 3.4.11.23
   Glycyl-L-glutamine + H2O ⇌ L-glutamine + Glycine  (cytoplasm)
   Genes: ERR2221163.contigs.RAST.CDS.77

13. Hydrolysis of Glycyl-L-glutamate (GLYGLU1c), EC 3.4.11.23
   Glycyl-L-glutamate + H2O ⇌ L-glutamate + Glycine  (cytoplasm)
   Genes: ERR2221163.contigs.RAST.CDS.77

14. Hydrolysis of Glycylleucine (GLYLEUHYDROc), EC 3.4.11.2
   Glycylleucine + H2O ⇌ Glycine + L-leucine  (cytoplasm)
   Genes: ERR2221163.contigs.RAST.CDS.77

15. Hydrolysis of Glycylphenylalanine (GLYPHEHYc), EC 3.4.11.2
   Glycylphenylalanine + H2O ⇌ Glycine + L-phenylalanine  (cytoplasm)
   Genes: ERR2221163.contigs.RAST.CDS.77

16. Hydrolysis of Prolylglycine (GLYPROPRO1c), EC 3.4.13.18
   Glycylproline + H2O ⇌ Glycine + L-proline  (cytoplasm)
   Genes: ERR2221163.contigs.RAST.CDS.77

17. Hydrolysis of Glycyl-L-tyrosine (GLYTYR1c), EC 3.4.11.23
   Glycyl-L-tyrosine + H2O ⇌ Glycine + L-tyrosine  (cytoplasm)
   Genes: ERR2221163.contigs.RAST.CDS.77

18. Gly-Cys aminopeptidase (AMPTASEGC)
   Gly-Cys + H2O → L-cysteine + Glycine  (cytoplasm)
   Genes: ERR2221163.contigs.RAST.CDS.77